OAcetModel (HelgeMonsson/MasterThesis): Transport, Outer Membrane
Organism: Escherichia coli str. K-12 substr. MG1655
57 reactions and 27 genes.
The model file names no subsystems; reactions are grouped by the subsystem or pathway that their identifiers have in BiGG, VMH, KEGG or MetaCyc, so a group may be only a fragment of its pathway.

reaction | equation | compartment | EC | gene rule | PMID
14GLUCANtexi: 1,4-alpha-D-glucan transport via diffusion (extracellular to periplasm) irreversible | 1,4-alpha-D-glucan [extracellular space] -> 1,4-alpha-D-glucan [periplasm] | several | 2.4.1.161 | lamB [b4036] | -
2DGLCtex: 2-Deoxy-D-glucose transport via diffusion (extracellular) | 2 Deoxy D glucose [extracellular space] <-> 2 Deoxy D glucose [periplasm] | several | - | ompN [b1377] or phoE [b0241] or ompC [b2215] or ompF [b0929] | -
4ABZGLUtex: P-aminobenzoyl glutamate transport via diffusion (extracellular to periplasm) | 4-aminobenzoyl-glutamate [extracellular space] <-> 4-aminobenzoyl-glutamate [periplasm] | several | - | phoE [b0241] or ompN [b1377] or ompC [b2215] or ompF [b0929] | -
ACNAMtex: N-acetylneuraminate transport via diffusion (extracellular to periplasm) | N-Acetylneuraminate [extracellular space] <-> N-Acetylneuraminate [periplasm] | several | - | nanC [b4311] or ompF [b0929] or ompC [b2215] | -
ADNtex: Adenosine transport via diffusion (extracellular to periplasm) | Adenosine [extracellular space] <-> Adenosine [periplasm] | several | - | tsx [b0411] | -
ADOCBLtonex: Adenosylcobalimin transport via ton system (extermal) | Adenosylcobalamin [extracellular space] + H+ [periplasm] -> Adenosylcobalamin [periplasm] + H+ [cytosol] | several | - | tonB [b1252] and exbD [b3005] and exbB [b3006] and btuB [b3966] | -
AI2tex: Ai2 transport, outer membrane | (2R,4S)-2-methyl-2,3,3,4-tetrahydroxytetrahydrofuran [extracellular space] <-> (2R,4S)-2-methyl-2,3,3,4-tetrahydroxytetrahydrofuran [periplasm] | several | - | ompC [b2215] or ompF [b0929] or phoE [b0241] or ompN [b1377] | -
ARBTNtex: Aerobactin secretion (to extracellular) | Aerobactin minus Fe3 [periplasm] + H+ [periplasm] -> Aerobactin minus Fe3 [extracellular space] + H+ [cytosol] | several | - | - | -
ARBTNtonex: Aerobactin transport via ton system (extracellular) | Aerobactin [extracellular space] + H+ [periplasm] -> Aerobactin [periplasm] + H+ [cytosol] | several | - | - | -
CBItonex: Cobinamide transport via ton system (extermal) | Cobinamide [extracellular space] + H+ [periplasm] -> Cobinamide [periplasm] + H+ [cytosol] | several | - | tonB [b1252] and exbD [b3005] and exbB [b3006] and btuB [b3966] | -
CBL1tonex: Cob(1)alamin transport via ton system (extermal) | Cob(I)alamin [extracellular space] + H+ [periplasm] -> Cob(I)alamin [periplasm] + H+ [cytosol] | several | - | tonB [b1252] and exbD [b3005] and exbB [b3006] and btuB [b3966] | -
CH4tex: Methane Transport(extracellular via diffusion) | Methane [extracellular space] <-> Methane [periplasm] | several | - | - | -
CMtpp: Chloramphenicol transport via TolC system | Chloramphenicol [periplasm] + H+ [periplasm] -> Chloramphenicol [extracellular space] + H+ [cytosol] | several | - | (acrA [b0463] and tolC [b3035] and acrD [b2470]) or (acrA [b0463] and tolC [b3035] and acrB [b0462]) | -
CPGNtonex: Coprogen transport via ton system (extracellular) | Coprogen [extracellular space] + H+ [periplasm] -> Coprogen [periplasm] + H+ [cytosol] | several | - | fhuE [b1102] and tonB [b1252] and exbD [b3005] and exbB [b3006] | -
CS1tex: Cesium transport via diffusion | Cesium ion [extracellular space] <-> Cesium ion [periplasm] | several | - | ompF [b0929] or ompC [b2215] or phoE [b0241] or ompN [b1377] | -
CUt3: Copper transport out via proton antiport | Cu+ [cytosol] + H+ [extracellular space] -> Cu+ [extracellular space] + H+ [cytosol] | several | - | cusC [b0572] and cusB [b0574] and cusF [b0573] and cusA [b0575] | -
DADNtex: Deoxyadenosine transport via diffusion (extracellular to periplasm) | Deoxyadenosine [extracellular space] <-> Deoxyadenosine [periplasm] | several | - | tsx [b0411] | -
DCYTtex: Deoxycytidine transport via diffusion (extracellular to periplasm) | Deoxycytidine [extracellular space] <-> Deoxycytidine [periplasm] | several | - | tsx [b0411] | -
DDCAtexi: Fatty acid (dodecanoate) transport via facilitated irreversible diffusion (extracellular to periplasm) | Dodecanoate (n-C12:0) [extracellular space] -> Dodecanoate (n-C12:0) [periplasm] | several | - | fadL [b2344] | -
DHPStex: 2,3-dihydroxypropane 1-sulfonate transport via diffusion | 2,3-Dihydroxypropane-1-sulfonate [extracellular space] <-> 2,3-Dihydroxypropane-1-sulfonate [periplasm] | several | - | ompL [b3875] | -
DOXRBCNtpp: Doxorubicin transport via TolC system | Doxorubicin [periplasm] + H+ [periplasm] -> Doxorubicin [extracellular space] + H+ [cytosol] | several | - | (acrA [b0463] and tolC [b3035] and acrB [b0462]) or (acrA [b0463] and tolC [b3035] and acrD [b2470]) | -
DURItex: Deoxyuridine transport via diffusion (extracellular to periplasm) | Deoxyuridine [extracellular space] <-> Deoxyuridine [periplasm] | several | - | tsx [b0411] | -
FADtex: FAD transport, outer membrane | Flavin adenine dinucleotide oxidized [periplasm] <-> Flavin adenine dinucleotide oxidized [extracellular space] | several | - | phoE [b0241] or ompC [b2215] or ompN [b1377] or ompF [b0929] | -
FE3DCITtonex: Ferric-dicitrate transport via ton system (extracellular) | Fe(III)dicitrate [extracellular space] + H+ [periplasm] -> Fe(III)dicitrate [periplasm] + H+ [cytosol] | several | - | tonB [b1252] and exbD [b3005] and exbB [b3006] and fecA [b4291] | -
FE3DHBZStonex: Ferric 2,3-dihydroxybenzoylserine transport via ton system (extracellular) | Ferric 2,3-dihydroxybenzoylserine [extracellular space] + H+ [periplasm] -> Ferric 2,3-dihydroxybenzoylserine [periplasm] + H+ [cytosol] | several | - | (tonB [b1252] and exbD [b3005] and exbB [b3006] and fiu [b0805]) or (tonB [b1252] and exbD [b3005] and exbB [b3006] and cirA [b2155]) | -
FE3HOXtonex: Fe(III)hydroxamine transport via ton system (extracellular) | Fe(III)hydroxamate [extracellular space] + H+ [periplasm] -> Fe(III)hydroxamate [periplasm] + H+ [cytosol] | several | - | tonB [b1252] and exbD [b3005] and exbB [b3006] and fhuA [b0150] | -
FECRMtonex: Ferrichrome transport via ton system (extracellular) | Ferrichrome [extracellular space] + H+ [periplasm] -> Ferrichrome [periplasm] + H+ [cytosol] | several | - | tonB [b1252] and exbD [b3005] and exbB [b3006] and fhuA [b0150] | -
FEENTERtonex: Fe-enterobactin transport via ton system (extracellular) | Fe-enterobactin [extracellular space] + H+ [periplasm] -> Fe-enterobactin [periplasm] + H+ [cytosol] | several | - | fepA [b0584] and tonB [b1252] and exbD [b3005] and exbB [b3006] | -
FEOXAMtonex: Ferroxamine transport via ton system (extracellular) | Generic ferrioxamine-Fe-III [extracellular space] + H+ [periplasm] -> Generic ferrioxamine-Fe-III [periplasm] + H+ [cytosol] | several | - | fhuA [b0150] and tonB [b1252] and exbD [b3005] and exbB [b3006] | -
FMNtex: FMN transport, outer membrane | FMN [periplasm] <-> FMN [extracellular space] | several | - | ompF [b0929] or phoE [b0241] or ompC [b2215] or ompN [b1377] | -
FUSAtpp: Fusidic acid transport via TolC system | Fusidic acid [periplasm] + H+ [periplasm] -> Fusidic acid [extracellular space] + H+ [cytosol] | several | - | (acrA [b0463] and tolC [b3035] and acrB [b0462]) or (acrA [b0463] and tolC [b3035] and acrD [b2470]) | -
GLCtex_copy2: Glucose transport via diffusion (extracellular to periplasm) | D-Glucose [extracellular space] <-> D-Glucose [periplasm] | several | - | phoE [b0241] or ompF [b0929] or ompN [b1377] or ompC [b2215] | -
GUAtex: Guanine transport via diffusion (extracellular to periplasm) | Guanine [extracellular space] <-> Guanine [periplasm] | several | - | tsx [b0411] | -
HDCAtexi: Hexadecanoate transport via facilitated irreversible diffusion (extracellular to periplasm) | Hexadecanoate (n-C16:0) [extracellular space] -> Hexadecanoate (n-C16:0) [periplasm] | several | - | fadL [b2344] | -
HDCEAtexi: Hexadecenoate transport via facilitated irreversible diffusion (extracellular to periplasm) | Hexadecenoate (n-C16:1) [extracellular space] -> Hexadecenoate (n-C16:1) [periplasm] | several | - | fadL [b2344] | -
INStex: Inosine transport via diffusion (extracellular to periplasm) | Inosine [extracellular space] <-> Inosine [periplasm] | several | - | tsx [b0411] | -
MALTHXtexi: Maltohexaose transport via diffusion (extracellular to periplasm) irreversible | Maltohexaose [extracellular space] -> Maltohexaose [periplasm] | several | - | lamB [b4036] | -
MALTPTtexi: MaltopentaoseMaltotriose transport via diffusion (extracellular to periplasm) irreversible | Maltopentaose [extracellular space] -> Maltopentaose [periplasm] | several | - | lamB [b4036] | -
MALTTRtexi: Maltotriose transport via diffusion (extracellular to periplasm) irreversible | Maltotriose [extracellular space] -> Maltotriose [periplasm] | several | - | lamB [b4036] | -
MALTTTRtexi: MaltotetraoseMaltotriose transport via diffusion (extracellular to periplasm) irreversible | Maltotetraose [extracellular space] -> Maltotetraose [periplasm] | several | - | lamB [b4036] | -
MALTtexi: MaltoseMaltotriose transport via diffusion (extracellular to periplasm) irreversible | Maltose [extracellular space] -> Maltose [periplasm] | several | - | lamB [b4036] | -
MEPNtex: Methylphosphonic acid transport via diffusion (extracellular to periplasm) | Methylphosphonic acid [extracellular space] <-> Methylphosphonic acid [periplasm] | several | - | ompF [b0929] or phoE [b0241] or ompC [b2215] or ompN [b1377] | -
METGLCURtex: 1-O-methyl-Beta-D-glucuronate via diffusion (extracellular) | 1-O-methyl-Beta-D-glucuronate [extracellular space] <-> 1-O-methyl-Beta-D-glucuronate [periplasm] | several | - | ompN [b1377] or phoE [b0241] or ompC [b2215] or ompF [b0929] | -
MINCYCtpp: Minocycline transport via TolC system | H+ [periplasm] + Minocycline [periplasm] -> H+ [cytosol] + Minocycline [extracellular space] | several | - | (acrA [b0463] and tolC [b3035] and acrD [b2470]) or (acrA [b0463] and tolC [b3035] and acrB [b0462]) | -
MINOHPtexi: Myo-inositol phosphate transport via diffusion (extracellular to periplasm) | Myo-Inositol hexakisphosphate [extracellular space] -> Myo-Inositol hexakisphosphate [periplasm] | several | - | - | -
OCDCAtexi: Octadecanoate transport via facilitated irreversible diffusion (extracellular to periplasm) | Octadecanoate (n-C18:0) [extracellular space] -> Octadecanoate (n-C18:0) [periplasm] | several | - | fadL [b2344] | -
OCDCEAtexi: Octadecenoate (n-C18:1) transport via facilitated irreversible diffusion (extracellular to periplasm) | Octadecenoate (n-C18:1) [extracellular space] -> Octadecenoate (n-C18:1) [periplasm] | several | - | fadL [b2344] | -
PHEMEtiex: Protoheme transport irreversible out via diffusion (periplasm to extracellular) | Protoheme [periplasm] -> Protoheme [extracellular space] | several | - | - | -
SQtex: Sulphoquinovose transport via diffusion | Sulphoquinovose [extracellular space] <-> Sulphoquinovose [periplasm] | several | - | ompL [b3875] | -
TTDCAtexi: Tetradecanoate transport via facilitated irreversible diffusion (extracellular to periplasm) | Tetradecanoate (n-C14:0) [extracellular space] -> Tetradecanoate (n-C14:0) [periplasm] | several | - | fadL [b2344] | -
TTDCEAtexi: Tetradecenoate transport via facilitated irreversible diffusion (extracellular to periplasm) | Tetradecenoate (n-C14:1) [extracellular space] -> Tetradecenoate (n-C14:1) [periplasm] | several | - | fadL [b2344] | -
TTRCYCtpp: Tetracycline transport via TolC system | H+ [periplasm] + Tetracycline [periplasm] -> H+ [cytosol] + Tetracycline [extracellular space] | several | - | (acrA [b0463] and tolC [b3035] and acrD [b2470]) or (acrA [b0463] and tolC [b3035] and acrB [b0462]) | -
URItex: Uridine transport via diffusion (extracellular to periplasm) | Uridine [extracellular space] <-> Uridine [periplasm] | several | - | tsx [b0411] | -
NOVBCNtex: Novobiocin transport via diffusion (extracellular to periplasm) | Novobiocin [extracellular space] <-> Novobiocin [periplasm] | several | - | none (spontaneous) | -
NOVBCNtpp: Novobiocin transport via TolC system | H+ [periplasm] + Novobiocin [periplasm] -> H+ [cytosol] + Novobiocin [extracellular space] | several | - | (acrA [b0463] and tolC [b3035] and acrD [b2470]) or (acrA [b0463] and tolC [b3035] and acrB [b0462]) | -
RFAMPtex: Rifampin transport via diffusion (extracellular to periplasm) | Rifampin [extracellular space] <-> Rifampin [periplasm] | several | - | none (spontaneous) | -
RFAMPtpp: Rifampin transport via TolC system | H+ [periplasm] + Rifampin [periplasm] -> H+ [cytosol] + Rifampin [extracellular space] | several | - | (acrA [b0463] and tolC [b3035] and acrB [b0462]) or (acrA [b0463] and tolC [b3035] and acrD [b2470]) | -